Peptidoglycan biosynthesis in Gemella morbillorum
Subsystem of 29391.22 (emmamglass/ProbioticsAndWomensHealth), a genome-scale metabolic model of Gemella morbillorum. It holds 7 reactions and 8 genes.
The model file names no subsystems; reactions are grouped by the subsystem or pathway that their identifiers have in BiGG, VMH, KEGG or MetaCyc, so a group may be only a fragment of its pathway.
Identifiers like gmo:NCTC11323_00513 are KEGG genes, often of other species, which seem to stand in for this genome's matching genes.

reaction | equation | compartment | EC | gene rule | PMID
Undecaprenyl-diphosphate phosphohydrolase | Bactoprenyl diphosphate + H2O => Undecaprenylphosphate + Phosphate + 2 H+ | cytosol | 3.6.1.27 | gmo:NCTC11323_00513 or gha:NCTC10459_01213 | -
Udpmurac(Oyl-L-Ala-D-Gamma-Glu-L-Lys-D-Ala-D-Ala):Undecaprenyl-Phosphate Phospho-N-Acetylmuramoyl-Pentapeptide-Transferase | UDPMurAc(oyl-L-Ala-D-gamma-Glu-L-Lys-D-Ala-D-Ala) + Undecaprenylphosphate <=> MurAc(oyl-L-Ala-D-gamma-Glu-L-Lys-D-Ala-D-Ala)-diphospho- undecaprenol + UMP | cytosol | 2.7.8.13 | gmo:NCTC11323_01094 | -
Udp-N-Acetylmuramoyl-L-Alanyl-Gamma-D-Glutamyl-Meso-2,6-Diaminopimeloyl-D-Alanyl-D-Alanine:Undecaprenyl-Phosphate Phospho-N-Acetylmuramoyl-Pentapeptide-Transferase | UDP-N-acetylmuramoyl-L-alanyl-D-glutamyl-6-carboxy-L-lysyl-D-alanyl- D-alanine + Undecaprenylphosphate <=> UMP + Undecaprenyl-diphospho-N-acetylmuramoyl-L-alanyl-D-glutamyl-meso-2-6-diaminopimeloyl-D-alanyl-D-alanine | cytosol | 2.7.8.13 | gmo:NCTC11323_01094 | -
Udp-N-Acetyl-D-Glucosamine:Undecaprenyl-Diphospho-N-Acetylmuramoyl-L-Alanyl-Gamma-D-Glutamyl-Meso-2,6-Diaminopimeloyl-D-Alanyl-D-Alanine 4-Beta-N-Acetylglucosaminlytransferase | Undecaprenyl-diphospho-N-acetylmuramoyl-L-alanyl-D-glutamyl-meso-2-6-diaminopimeloyl-D-alanyl-D-alanine + UDP-N-acetylglucosamine <=> Undecaprenyl-diphospho-N-acetylmuramoyl--N-acetylglucosamine-L-ala-D-glu-meso-2-6-diaminopimeloyl-D-ala-D-ala + UDP | cytosol | 2.4.1.227 | lxy:O159_16300 or gmo:NCTC11323_00538 | -
Udp-N-Acetyl-D-Glucosamine:N-Acetyl-Alpha-D-Muramyl(Oyl-L-Ala-Gamma-D-Glu-L-Lys-D-Ala-D-Ala)-Diphosphoundecaprenol 4-Beta-N-Acetylglucosaminlytransferase | MurAc(oyl-L-Ala-D-gamma-Glu-L-Lys-D-Ala-D-Ala)-diphospho- undecaprenol + UDP-N-acetylglucosamine <=> Undecaprenyl-diphospho-N-acetylmuramoyl-(N-acetylglucosamine)-L-alanyl-gamma-D-glutamyl-L-lysyl-D-alanyl-D-alanine + UDP | cytosol | 2.4.1.227 | lxy:O159_16300 or gmo:NCTC11323_00538 | -
Udp-N-Acetylmuramoyl-L-Alanyl-D-Glutamate:L-Lysine Gamma-Ligase (Adp-Forming) | L-Lysine + UDP-N-acetylmuramoyl-L-alanyl-D-glutamate + ATP => UDP-N-acetylmuramoyl-L-alanyl-D-glutamyl-L-lysine + ADP + Phosphate + H+ | cytosol | 6.3.2.7 | gmo:NCTC11323_01073 | -
Udp-N-Acetylmuramoyl-L-Alanyl-D-Glutamyl-L-Lysine:Alanyl-D-Alanine Ligase (Adp-Forming) | ATP + Ala-Ala + UDP-N-acetylmuramoyl-L-alanyl-D-glutamyl-L-lysine <=> UDP-N-acetylmuramoyl-L-alanyl-D-glutamyl-L-lysyl-D-alanyl-D-alanine + ADP + Phosphate + H+ | cytosol | 6.3.2.10 | gmo:NCTC11323_00757 or net:Neut_0907 | -